One subsystem of AGORA2 Streptococcus agalactiae str Gottschalk 1003A, a genome-scale metabolic model of Streptococcus agalactiae str Gottschalk 1003A, version 2.01: 19 reactions and 12 genes.

- H2O + Sucrose 6-phosphate -> D-Fructose + D-Glucose 6-phosphate in the cytosol. beta-fructofuranosidase (EC 3.2.1.26), no gene assigned.
- ADP alpha-D-glucoside(2-) -> ADP + Glycogen + H+ in the cytosol. glycogen synthase (ADPGlc) (EC 2.4.1.21), encoded by SAG0194_RS120880.
- Glycogen + phosphate -> D-Glucose 1-phosphate in the cytosol. glycogen phosphorylase, encoded by glgP or SAG0194_RS115800.
- 3-Phospho-D-glyceroyl phosphate + D-Glucose 1-phosphate -> 3-Phospho-D-glycerate + Alpha-D-Glucose 1,6-bisphosphate in the cytosol. 3 phospho D glyceroyl phosphate alpha D glucose 1 phosphate 6 phosphotransferase, encoded by SAG0194_RS121165.
- 2 D-Glucose 1-phosphate + H+ -> Alpha-D-Glucose 1,6-bisphosphate + D-glucose in the cytosol. D Glucose 1 phosphate D glucose 1 phosphate 6 phosphotransferase irreversible, encoded by WP_001062640.1.
- 2 Sucrose <-> 1F-beta-D-Fructosylsucrose + D-glucose in the cytosol. Sucrose:sucrose 1F-beta-D-fructosyltransferase, encoded by QOR44_RS01680 or SAG0194_RS118500.
- maltopentaose + phosphate <-> D-Glucose 1-phosphate + Maltotetraose in the cytosol. Maltodextrin phosphorylase (maltopentaose) (EC 2.4.1.1), encoded by SAG0194_RS115800 or glgP.
- Maltohexaose + phosphate <-> D-Glucose 1-phosphate + maltopentaose in the cytosol. Maltodextrin phosphorylase (maltohexaose) (EC 2.4.1.1), encoded by SAG0194_RS115800 or glgP.
- maltoheptaose + phosphate <-> D-Glucose 1-phosphate + Maltohexaose in the cytosol. Maltodextrin phosphorylase (maltoheptaose) (EC 2.4.1.1), encoded by SAG0194_RS115800 or glgP.
- Maltose + Maltohexaose -> D-glucose + maltoheptaose in the cytosol. Amylomaltase (maltohexaose) (EC 2.4.1.25), encoded by SAG0194_RS115805.
- Maltose + maltopentaose -> D-glucose + Maltohexaose in the cytosol. Amylomaltase (maltopentaose) (EC 2.4.1.25), encoded by SAG0194_RS115805.
- Maltose + Maltotetraose -> D-glucose + maltopentaose in the cytosol. Amylomaltase (maltotetraose) (EC 2.4.1.25), encoded by SAG0194_RS115805.
- H2O + Maltose 6-phosphate -> D-Glucose 6-phosphate + D-glucose in the cytosol. maltose-6-phosphate hydrolase (EC 3.2.1.122), no gene assigned.
- H2O + maltotriose -> D-glucose + Maltose in the cytosol. Maltodextrin Glucosidase (Maltotriose) (EC 3.2.1.20), no gene assigned.
- Maltose + maltotriose -> D-glucose + Maltotetraose in the cytosol. Amylomaltase (maltotriose) (EC 2.4.1.25), encoded by SAG0194_RS115805.
- Acetyl-CoA + Maltose <-> Acetyl-maltose + CoA in the cytosol. maltose O-acetyltransferase (EC 2.3.1.79), encoded by SAG0194_RS113505.
- 399 H2O + pullulan (n=1200 repeat units, alpha-1,4 and alph-1,6 bounds) -> 400 maltotriose in the extracellular space. pullulane hydrolysis by alpha-1,6 pullulanase and alpha-amylase (EC 3.2.1.41), no gene assigned.
- H2O + alpha,alpha-Trehalose 6-phosphate -> D-Glucose 6-phosphate + D-glucose in the cytosol. trehalose-6-phosphate hydrolase (EC 3.2.1.93), encoded by SAG0194_RS118095.
- H2O + Trehalose -> 2 D-glucose in the cytosol. Alpha, Alpha-Trehalase (EC 3.2.1.28), encoded by SAG0194_RS120120 or WP_000966715.1.

Subsystem: Starch and sucrose metabolism